Organism: Homo sapiens
Category: Metabolite Pathway / Metabolic

Reactions and transport
1. NADH + Dihydroxyacetone phosphate + Hydrogen Ion => NAD + Glycerol 3-phosphate; catalysed by Glycerol-3-phosphate dehydrogenase [NAD(+)], cytoplasmic (GPD1)
2. Stearoyl-CoA + Glycerol 3-phosphate => Coenzyme A + LPA(18:0/0:0); catalysed by Glycerol-3-phosphate acyltransferase 1, mitochondrial (GPAM)
3. LPA(18:0/0:0) + Dihomo-gamma-Linolenoyl-CoA => Coenzyme A + PA(18:0/20:3(8Z,11Z,14Z)); catalysed by 1-acyl-sn-glycerol-3-phosphate acyltransferase alpha (AGPAT1)
4. Water + PA(18:0/20:3(8Z,11Z,14Z)) => DG(18:0/20:3(8Z,11Z,14Z)/0:0) + Phosphate; catalysed by Phosphatidate phosphatase LPIN1 (LPIN1)
5. Eicosanoyl-CoA + DG(18:0/20:3(8Z,11Z,14Z)/0:0) => Coenzyme A + TG(18:0/20:3(8Z,11Z,14Z)/20:0); catalysed by Diacylglycerol O-acyltransferase 1 (DGAT1)

Linked pathways
Glycolysis via Dihydroxyacetone phosphate

Proteins
1-acyl-sn-glycerol-3-phosphate acyltransferase alpha (AGPAT1, Q99943); Diacylglycerol O-acyltransferase 1 (DGAT1, O75907); Glycerol-3-phosphate acyltransferase 1, mitochondrial (GPAM, Q9HCL2); Glycerol-3-phosphate dehydrogenase [NAD(+)], cytoplasmic (GPD1, P21695); Phosphatidate phosphatase LPIN1 (LPIN1, Q14693)

Metabolites
Coenzyme A; DG(18:0/20:3(8Z,11Z,14Z)/0:0); Dihomo-gamma-Linolenoyl-CoA; Dihydroxyacetone phosphate; Eicosanoyl-CoA; Glycerol 3-phosphate; Hydrogen Ion; LPA(18:0/0:0); NAD; NADH; PA(18:0/20:3(8Z,11Z,14Z)); Phosphate; Stearoyl-CoA; TG(18:0/20:3(8Z,11Z,14Z)/20:0); Water

Summary
A triglyceride (TG, triacylglycerol, TAG, or triacylglyceride) is an ester derived from glycerol and three fatty acids. Triglycerides are the main constituents of body fat in humans and other animals, as well as vegetable fat. They are also present in the blood to enable the bidirectional transference of adipose fat and blood glucose from the liver, and are a major component of human skin oils. (Wikipedia) De novo biosynthesis of triglycerides is also known as the phosphatidic acid pathway, and it is mainly associated with the liver and adipose tissue. All membrane-localized enzymes are coloured dark green in the image. First, dihydroxyacetone phosphate (or glycerone phosphate) from glycolysis is used by the cytosolic enzyme glycerol-3-phosphate dehydrogenase [NAD(+)] to synthesize sn-glycerol 3-phosphate. Second, the mitochondrial outer membrane enzyme glycerol-3-phosphate acyltransferase esterifies an acyl-group to the sn-1 position of sn-glycerol 3-phosphate to form 1-acyl-sn-glycerol 3-phosphate (lysophosphatidic acid or LPA). The next three steps are localized to the endoplasmic reticulum membrane. The enzyme 1-acyl-sn-glycerol-3-phosphate acyltransferase converts LPA into phosphatidic acid (1,2-diacyl-sn-glycerol 3-phosphate) by esterifying an acyl-group to the sn-2 position of the glycerol backbone. Next, magnesium-dependent phosphatidate phosphatase catalyzes the conversion of phosphatidic acid into diacylglycerol. Last, the enzyme diacylglycerol O-acyltransferase synthesizes triacylglycerol from diacylglycerol and a fatty acyl-CoA.

References
PMID 18238778, PMID 21873652, PMID 16214399, PMID 8944226, PMID 24549054, PMID 7772607, PMID 14702039, PMID 17974005

Pathway: De Novo Triacylglycerol Biosynthesis TG(18:0/20:3(8Z,11Z,14Z)/20:0) (SMP0032998, PW033900)